EMBL GEMs Treponema denticola ATCC 35405: Citric Acid Cycle
Organism: Treponema denticola ATCC 35405
5 reactions and 6 genes.
The model file names no subsystems; reactions are grouped by the subsystem or pathway that their identifiers have in BiGG, VMH, KEGG or MetaCyc, so a group may be only a fragment of its pathway.

reaction | equation | compartment | EC | gene rule | PMID
Oxoglutarate dehydrogenase (dihydrolipoamide S-succinyltransferase) | Coenzyme A + S Succinyldihydrolipoamide → Succinyl-CoA + Dihydrolipoamide | cytosol | 2.3.1.61 | - | -
Succinyl-CoA synthetase (ADP-forming) | ATP + Coenzyme A + Succinate ⇌ ADP + Phosphate + Succinyl-CoA | cytosol | 6.2.1.5 | - | -
Citrate lyase | Citrate → Acetate + Oxaloacetate | cytosol | 4.1.3.6 | NP_972237.1 and NP_972238.1 and NP_972239.1 | -
Malate dehydrogenase | L-Malate + Nicotinamide adenine dinucleotide ⇌ H+ + Nicotinamide adenine dinucleotide - reduced + Oxaloacetate | cytosol | 1.1.1.37 | NP_970965.1 | -
Fumarase | Fumarate + H2O ⇌ L-Malate | cytosol | 4.2.1.2 | NP_972126.1 and NP_972127.1 | -

Genes: NP_972237.1, NP_972238.1, NP_972239.1, NP_972126.1, NP_972127.1, NP_970965.1